Path2Models BMID000000141335: Fatty acid biosynthesis
Organism: Lactobacillus reuteri (strain JCM 1112)
47 reactions and 12 genes.
The model assigns no subsystems; reactions are grouped by the KEGG pathway of their KEGG reaction, so a group may be only a fragment of its pathway. Arrows are two-way because the pipeline did not curate directions.

1. R07765 (MNXR1839_i), EC 1.3.1.93
   H(+) + NADH(2-) + (2E)-Octadecenoyl-[acp] ⇌ Octadecanoyl-[acyl-carrier protein] + NAD(+)  (intracellular)
   Genes: LAR_0917

2. R08163 (MNXR36491_i), EC 3.1.2.14
   stearate + holo-[acyl-carrier protein] ⇌ Octadecanoyl-[acyl-carrier protein] + H2O  (intracellular)
   Genes: LAR_0324

3. Hexadecanoyl-[acyl-carrier protein]:malonyl-CoA C-acyltransferase(decarboxylating, oxoacyl- and enoyl-reducing) (MNXR1835_i), EC 1.3.1.9, 2.3.1.86
   H(+) + NADH(2-) + trans-Hexadec-2-enoyl-[acp] ⇌ NAD(+) + palmitoyl-[acyl-carrier protein]  (intracellular)
   Genes: LAR_0917

4. R07762 (MNXR36453_i), EC 2.3.1.179, 2.3.1.199, 2.3.1.41
   CO(2) + 3-Oxostearoyl-[acp] + holo-[acyl-carrier protein] ⇌ carboxyacetyl-[acyl-carrier protein] + palmitoyl-[acyl-carrier protein]  (intracellular)
   Genes: LAR_0923

5. Oleoyl-[acyl-carrier protein] hydrolase (MNXR26748_i), EC 2.3.1.85, 3.1.2.14
   H2O + palmitoyl-[acyl-carrier protein] ⇌ H(+) + palmitate + holo-[acyl-carrier protein]  (intracellular)
   Genes: LAR_0324

6. Oleoyl-[acyl-carrier-protein] hydrolase (MNXR35767_i), EC 3.1.2.14
   oleate + holo-[acyl-carrier protein] ⇌ Oleoyl-[acyl-carrier protein] + H2O  (intracellular)
   Genes: LAR_0324

7. Dodecanoyl-[acyl-carrier-protein] hydrolase (MNXR36855_i), EC 3.1.2.14, 3.1.2.21
   H2O + a dodecanoyl-[acp] ⇌ H(+) + laurate + holo-[acyl-carrier protein]  (intracellular)
   Genes: LAR_0324

8. R08159 (MNXR26747_i), EC 3.1.2.14
   H2O + myristoyl-[acyl-carrier protein] ⇌ H(+) + myristate + holo-[acyl-carrier protein]  (intracellular)
   Genes: LAR_0324

9. acetyl-CoA:[acyl-carrier-protein] S-acetyltransferase (MNXR35617_i), EC 2.3.1.179, 2.3.1.180, 2.3.1.38, 2.3.1.41, 2.3.1.85, 2.3.1.86
   CoA + acetyl-[acyl-carrier protein] ⇌ acetyl-CoA(4-) + holo-[acyl-carrier protein]  (intracellular)
   Genes: LAR_0927

10. Acyl-[acyl-carrier-protein]:malonyl-[acyl-carrier-protein] C-acyltransferase (decarboxylating) (MNXR36022_i), EC 2.3.1.179, 2.3.1.180, 2.3.1.41, 2.3.1.85, 2.3.1.86
   acetyl-[acyl-carrier protein] + carboxyacetyl-[acyl-carrier protein] ⇌ acetoacetyl-[acyl-carrier protein] + CO(2) + holo-[acyl-carrier protein]  (intracellular)
   Genes: LAR_0927 or LAR_0923

11. Tetradecanoyl-[acyl-carrier protein]:malonyl-[acyl-carrier-protein] C-acyltransferase (decarboxylating) (MNXR36129_i), EC 2.3.1.179, 2.3.1.180, 2.3.1.41, 2.3.1.85, 2.3.1.86
   CO(2) + 3-oxopalmitoyl-[acyl-carrier protein] + holo-[acyl-carrier protein] ⇌ carboxyacetyl-[acyl-carrier protein] + myristoyl-[acyl-carrier protein]  (intracellular)
   Genes: LAR_0923

12. dodecanoyl-[acyl-carrier-protein]:malonyl-[acyl-carrier-protein] C-acyltransferase (decarboxylating) (MNXR54913_i), EC 2.3.1.179, 2.3.1.180, 2.3.1.41, 2.3.1.85, 2.3.1.86
   CO(2) + 3-Oxotetradecanoyl-[acp] + holo-[acyl-carrier protein] ⇌ carboxyacetyl-[acyl-carrier protein] + a dodecanoyl-[acp]  (intracellular)
   Genes: LAR_0923

13. Dodecanoyl-[acyl-carrier protein]:malonyl-CoA C-acyltransferase(decarboxylating, oxoacyl- and enoyl-reducing) (MNXR55308_i), EC 1.3.1.9, 2.3.1.86
   H(+) + NADH(2-) + trans-Dodec-2-enoyl-[acp] ⇌ a dodecanoyl-[acp] + NAD(+)  (intracellular)
   Genes: LAR_0917

14. Dodecanoyl-[acyl-carrier protein]: malonyl-CoA C-acyltransferase(decarboxylating, oxoacyl- and enoyl-reducing and thioester-hydrolysing) (MNXR55309_i), EC 1.3.1.10, 2.3.1.85
   H(+) + trans-Dodec-2-enoyl-[acp] + NADPH ⇌ NADP(+) + a dodecanoyl-[acp]  (intracellular)
   Genes: LAR_0917

15. R07763 (MNXR192_i), EC 1.1.1.100
   H(+) + 3-Oxostearoyl-[acp] + NADPH ⇌ 3-Hydroxyoctadecanoyl-[acp] + NADP(+)  (intracellular)
   Genes: LAR_0924

16. R07764 (MNXR148_i), EC 4.2.1.134
   H2O + (2E)-Octadecenoyl-[acp] ⇌ 3-Hydroxyoctadecanoyl-[acp]  (intracellular)
   Genes: LAR_0921 or LAR_0929

17. (3R)-3-Hydroxypalmitoyl-[acyl-carrier-protein]:NADP+ oxidoreductase (MNXR190_i), EC 1.1.1.100, 2.3.1.85, 2.3.1.86
   H(+) + 3-oxopalmitoyl-[acyl-carrier protein] + NADPH ⇌ (3R)-3-Hydroxypalmitoyl-[acyl-carrier protein] + NADP(+)  (intracellular)
   Genes: LAR_0924

18. (3R)-3-Hydroxypalmitoyl-[acyl-carrier-protein] hydro-lyase (MNXR146_i), EC 2.3.1.85, 2.3.1.86, 4.2.1.59, 4.2.1.61
   H2O + trans-Hexadec-2-enoyl-[acp] ⇌ (3R)-3-Hydroxypalmitoyl-[acyl-carrier protein]  (intracellular)
   Genes: LAR_0921 or LAR_0929

19. (3R)-3-Hydroxytetradecanoyl-[acyl-carrier-protein]:NADP+ oxidoreductase (MNXR188_i), EC 1.1.1.100, 2.3.1.85, 2.3.1.86
   H(+) + 3-Oxotetradecanoyl-[acp] + NADPH ⇌ (3R)-3-Hydroxytetradecanoyl-[acyl-carrier protein] + NADP(+)  (intracellular)
   Genes: LAR_0924

20. (3R)-3-Hydroxypalmitoyl-[acyl-carrier-protein] hydro-lyase (MNXR144_i), EC 2.3.1.85, 2.3.1.86, 4.2.1.59, 4.2.1.61
   H2O + trans-Tetradec-2-enoyl-[acp] ⇌ (3R)-3-Hydroxytetradecanoyl-[acyl-carrier protein]  (intracellular)
   Genes: LAR_0921 or LAR_0929

21. (3R)-3-Hydroxydodecanoyl-[acyl-carrier-protein]:NADP+ oxidoreductase (MNXR186_i), EC 1.1.1.100, 2.3.1.85, 2.3.1.86
   H(+) + 3-Oxododecanoyl-[acp] + NADPH ⇌ (R)-3-Hydroxydodecanoyl-[acp] + NADP(+)  (intracellular)
   Genes: LAR_0924

22. (3R)-3-Hydroxybutanoyl-[acyl-carrier-protein] hydro-lyase (MNXR142_i), EC 2.3.1.85, 2.3.1.86, 4.2.1.58, 4.2.1.59, 4.2.1.60, 4.2.1.61
   H2O + trans-Dodec-2-enoyl-[acp] ⇌ (R)-3-Hydroxydodecanoyl-[acp]  (intracellular)
   Genes: LAR_0921 or LAR_0929

23. (3R)-3-Hydroxydecanoyl-[acyl-carrier-protein]:NADP+ oxidoreductase (MNXR185_i), EC 1.1.1.100, 2.3.1.85, 2.3.1.86
   H(+) + 3-Oxodecanoyl-[acp] + NADPH ⇌ (3R)-3-Hydroxydecanoyl-[acyl-carrier protein] + NADP(+)  (intracellular)
   Genes: LAR_0924

24. (3R)-3-Hydroxybutanoyl-[acyl-carrier-protein] hydro-lyase (MNXR141_i), EC 2.3.1.85, 2.3.1.86, 4.2.1.58, 4.2.1.59, 4.2.1.60, 4.2.1.61
   H2O + trans-Dec-2-enoyl-[acp] ⇌ (3R)-3-Hydroxydecanoyl-[acyl-carrier protein]  (intracellular)
   Genes: LAR_0921 or LAR_0929

25. (3R)-3-Hydroxyoctanoyl-[acyl-carrier-protein]:NADP+ oxidoreductase (MNXR196_i), EC 1.1.1.100, 2.3.1.85, 2.3.1.86
   H(+) + 3-Oxooctanoyl-[acp] + NADPH ⇌ (3R)-3-Hydroxyoctanoyl-[acyl-carrier protein] + NADP(+)  (intracellular)
   Genes: LAR_0924

26. (3R)-3-Hydroxybutanoyl-[acyl-carrier-protein] hydro-lyase (MNXR152_i), EC 2.3.1.85, 2.3.1.86, 4.2.1.58, 4.2.1.59, 4.2.1.61
   H2O + trans-Oct-2-enoyl-[acp] ⇌ (3R)-3-Hydroxyoctanoyl-[acyl-carrier protein]  (intracellular)
   Genes: LAR_0921 or LAR_0929

27. (3R)-3-Hydroxyhexanoyl-[acyl-carrier-protein]:NADP+ oxidoreductase (MNXR195_i), EC 1.1.1.100, 2.3.1.85, 2.3.1.86
   H(+) + 3-Oxohexanoyl-[acp] + NADPH ⇌ (R)-3-Hydroxyhexanoyl-[acp] + NADP(+)  (intracellular)
   Genes: LAR_0924

28. (3R)-3-Hydroxybutanoyl-[acyl-carrier-protein] hydro-lyase (MNXR151_i), EC 2.3.1.85, 2.3.1.86, 4.2.1.58, 4.2.1.59
   H2O + trans-Hex-2-enoyl-[acp] ⇌ (R)-3-Hydroxyhexanoyl-[acp]  (intracellular)
   Genes: LAR_0921 or LAR_0929

29. (3R)-3-Hydroxybutanoyl-[acyl-carrier protein]:NADP+ oxidoreductase (MNXR15709_i), EC 1.1.1.100, 2.3.1.85, 2.3.1.86
   H(+) + acetoacetyl-[acyl-carrier protein] + NADPH ⇌ NADP(+) + (3R)-3-Hydroxybutanoyl-[acyl-carrier protein]  (intracellular)
   Genes: LAR_0924

30. (3R)-3-Hydroxybutanoyl-[acyl-carrier-protein] hydro-lyase (MNXR7646_i), EC 4.2.1.58, 4.2.1.59
   H2O + But-2-enoyl-[acyl-carrier protein] ⇌ (3R)-3-Hydroxybutanoyl-[acyl-carrier protein]  (intracellular)
   Genes: LAR_0921 or LAR_0929

31. Hexadecanoyl-[acyl-carrier protein:malonyl-CoA C-acyltransferase(decarboxylating, oxoacyl- and enoyl-reducing and thioester-hydrolysing) (MNXR1836_i), EC 1.3.1.10, 2.3.1.85
   H(+) + trans-Hexadec-2-enoyl-[acp] + NADPH ⇌ NADP(+) + palmitoyl-[acyl-carrier protein]  (intracellular)
   Genes: LAR_0917

32. Tetradecanoyl-[acyl-carrier protein]:malonyl-CoA C-acyltransferase(decarboxylating, oxoacyl- and enoyl-reducing and thioester-hydrolysing) (MNXR1832_i), EC 1.3.1.10, 2.3.1.85
   H(+) + trans-Tetradec-2-enoyl-[acp] + NADPH ⇌ NADP(+) + myristoyl-[acyl-carrier protein]  (intracellular)
   Genes: LAR_0917

33. Tetradecanoyl-[acyl-carrier protein]:malonyl-CoA C-acyltransferase(decarboxylating, oxoacyl- and enoyl-reducing) (MNXR1831_i), EC 1.3.1.9, 2.3.1.86
   H(+) + NADH(2-) + trans-Tetradec-2-enoyl-[acp] ⇌ myristoyl-[acyl-carrier protein] + NAD(+)  (intracellular)
   Genes: LAR_0917

34. Decanoyl-[acyl-carrier protein]:malonyl-CoA C-acyltransferase(decarboxylating, oxoacyl- and enoyl-reducing) (MNXR1825_i), EC 1.3.1.9, 2.3.1.86
   H(+) + NADH(2-) + trans-Dec-2-enoyl-[acp] ⇌ decanoyl-[acyl-carrier protein] + NAD(+)  (intracellular)
   Genes: LAR_0917

35. Decanoyl-[acyl-carrier protein]:malonyl-[acyl-carrier-protein] C-acyltransferase (decarboxylating) (MNXR36128_i), EC 2.3.1.179, 2.3.1.180, 2.3.1.41, 2.3.1.85, 2.3.1.86
   CO(2) + 3-Oxododecanoyl-[acp] + holo-[acyl-carrier protein] ⇌ decanoyl-[acyl-carrier protein] + carboxyacetyl-[acyl-carrier protein]  (intracellular)
   Genes: LAR_0923

36. Decanoyl-[acyl-carrier protein]:malonyl-CoA C-acyltransferase(decarboxylating, oxoacyl- and enoyl-reducing and thioester-hydrolysing) (MNXR1826_i), EC 1.3.1.10, 2.3.1.85
   H(+) + trans-Dec-2-enoyl-[acp] + NADPH ⇌ decanoyl-[acyl-carrier protein] + NADP(+)  (intracellular)
   Genes: LAR_0917

37. Octanoyl-[acyl-carrier protein]:malonyl-CoA C-acyltransferase(decarboxylating, oxoacyl- and enoyl-reducing and thioester-hydrolysing) (MNXR1848_i), EC 1.3.1.10, 2.3.1.85
   H(+) + trans-Oct-2-enoyl-[acp] + NADPH ⇌ NADP(+) + octanoyl-[acyl-carrier protein]  (intracellular)
   Genes: LAR_0917

38. Hexanoyl-[acyl-carrier protein]:oxoacyl- and enoyl-reducing and thioester-hydrolysing) (MNXR1846_i), EC 1.3.1.10, 2.3.1.85
   H(+) + trans-Hex-2-enoyl-[acp] + NADPH ⇌ Hexanoyl-[acp] + NADP(+)  (intracellular)
   Genes: LAR_0917

39. hexanoyl-[acyl-carrier protein]:malonyl-[acyl-carrier-protein] C-acyltransferase (decarboxylating) (MNXR36126_i), EC 2.3.1.179, 2.3.1.180, 2.3.1.41, 2.3.1.85, 2.3.1.86
   CO(2) + 3-Oxooctanoyl-[acp] + holo-[acyl-carrier protein] ⇌ carboxyacetyl-[acyl-carrier protein] + Hexanoyl-[acp]  (intracellular)
   Genes: LAR_0923

40. Hexanoyl-[acyl-carrier protein]:malonyl-CoA C-acyltransferase(decarboxylating, oxoacyl- and enoyl-reducing) (MNXR1845_i), EC 1.3.1.9, 2.3.1.86
   H(+) + NADH(2-) + trans-Hex-2-enoyl-[acp] ⇌ Hexanoyl-[acp] + NAD(+)  (intracellular)
   Genes: LAR_0917

41. Octanoyl-[acyl-carrier protein]:malonyl-CoA C-acyltransferase(decarboxylating, oxoacyl- and enoyl-reducing) (MNXR1847_i), EC 1.3.1.9, 2.3.1.86
   H(+) + NADH(2-) + trans-Oct-2-enoyl-[acp] ⇌ NAD(+) + octanoyl-[acyl-carrier protein]  (intracellular)
   Genes: LAR_0917

42. Butyryl-[acyl-carrier protein]:malonyl-CoA C-acyltransferase(decarboxylating, oxoacyl- and enoyl-reducing) (MNXR1843_i), EC 1.3.1.9, 2.3.1.86
   H(+) + NADH(2-) + But-2-enoyl-[acyl-carrier protein] ⇌ Butyryl-[acp] + NAD(+)  (intracellular)
   Genes: LAR_0917

43. butyryl-[acyl-carrier protein]:malonyl-[acyl-carrier-protein] C-acyltransferase (decarboxylating) (MNXR36125_i), EC 2.3.1.179, 2.3.1.180, 2.3.1.41, 2.3.1.85, 2.3.1.86
   CO(2) + 3-Oxohexanoyl-[acp] + holo-[acyl-carrier protein] ⇌ carboxyacetyl-[acyl-carrier protein] + Butyryl-[acp]  (intracellular)
   Genes: LAR_0923

44. Butyryl-[acyl-carrier protein]:malonyl-CoA C-acyltransferase(decarboxylating, oxoacyl- and enoyl-reducing and thioester-hydrolysing) (MNXR1844_i), EC 1.3.1.10
   H(+) + But-2-enoyl-[acyl-carrier protein] + NADPH ⇌ Butyryl-[acp] + NADP(+)  (intracellular)
   Genes: LAR_0917

45. Octanoyl-[acyl-carrier protein]:malonyl-[acyl-carrier-protein] C-acyltransferase (decarboxylating) (MNXR36127_i), EC 2.3.1.179, 2.3.1.180, 2.3.1.41, 2.3.1.85, 2.3.1.86
   CO(2) + 3-Oxodecanoyl-[acp] + holo-[acyl-carrier protein] ⇌ carboxyacetyl-[acyl-carrier protein] + octanoyl-[acyl-carrier protein]  (intracellular)
   Genes: LAR_0923

46. Malonyl-CoA:[acyl-carrier-protein] S-malonyltransferase (MNXR35619_i), EC 2.3.1.0, 2.3.1.39, 2.3.1.85, 2.3.1.86
   CoA + carboxyacetyl-[acyl-carrier protein] ⇌ malonyl-CoA(5-) + holo-[acyl-carrier protein]  (intracellular)
   Genes: LAR_0925

47. Acetyl-CoA:carbon-dioxide ligase (ADP-forming) (MNXR358_i), EC 6.4.1.2
   H(+) + malonyl-CoA(5-) + ADP + phosphate ⇌ acetyl-CoA(4-) + ATP + bicarbonate  (intracellular)
   Genes: LAR_0918 or LAR_0919 or LAR_0920 or LAR_0922

Genes: LAR_0917, LAR_0921, LAR_0929, LAR_0923, LAR_0924, LAR_0324, LAR_0927, LAR_0925, LAR_0918, LAR_0919, LAR_0920, LAR_0922